A KEGG organism pathway
Organism: Escherichia coli B REL606 (Prokaryotes > Bacteria > Enterobacteria > Escherichia) (part 3 of 3)
Projected from a reference pathway through KEGG orthologs, so not all of it need apply to this organism.

Further reactions:
- N-Methylputrescine <=> 1-Methylpyrrolinium. N-Methylputrescine + Oxygen + H+ <=> 1-Methylpyrrolinium + Hydrogen peroxide + Ammonia (R04027, EC 1.4.3.21). Catalysed by primary-amine oxidase: tynA.
- S-Adenosylmethioninamine + Putrescine <=> Spermidine. S-Adenosylmethioninamine + Putrescine <=> 5'-Methylthioadenosine + Spermidine (R01920, EC 2.5.1.16). Catalysed by spermidine synthase: speE (ECB_00120).
- sn-Glycerol 3-phosphate <=> Glycerone phosphate. sn-Glycerol 3-phosphate + NAD+ <=> Glycerone phosphate + NADH + H+ (R00842, EC 1.1.1.94). Catalysed by glycerol-3-phosphate dehydrogenase (NAD(P)+): gpsA (ECB_03466).
- sn-Glycerol 3-phosphate <=> Glycerone phosphate. sn-Glycerol 3-phosphate + NADP+ <=> Glycerone phosphate + NADPH + H+ (R00844, EC 1.1.1.94). Catalysed by glycerol-3-phosphate dehydrogenase (NAD(P)+): gpsA.
- sn-Glycerol 3-phosphate <=> Glycerone phosphate. sn-Glycerol 3-phosphate + FAD <=> Glycerone phosphate + FADH2 (R00848, EC 1.1.5.3). Catalysed by glycerol-3-phosphate dehydrogenase: glpA (ECB_02167), glpD (ECB_03277); glycerol-3-phosphate dehydrogenase subunit B: glpB (ECB_02168); glycerol-3-phosphate dehydrogenase subunit C: glpC (ECB_02169).
- sn-Glycerol 3-phosphate <=> 1-Acyl-sn-glycerol 3-phosphate. sn-Glycerol 3-phosphate + Acyl-CoA <=> 1-Acyl-sn-glycerol 3-phosphate + CoA (R00851, EC 2.3.1.15). Catalysed by glycerol-3-phosphate O-acyltransferase: plsB (ECB_03913).
- sn-Glycerol 3-phosphate <=> 1-Acyl-sn-glycerol 3-phosphate. Acyl phosphate + sn-Glycerol 3-phosphate <=> 1-Acyl-sn-glycerol 3-phosphate + Orthophosphate (R12241, EC 2.3.1.275). Catalysed by acyl phosphate:glycerol-3-phosphate acyltransferase: ygiH (ECB_02929).
- D-Ribulose 5-phosphate <=> D-Xylulose 5-phosphate (R01529, EC 5.1.3.1). Catalysed by ribulose-phosphate 3-epimerase: rpe (ECB_03238).
- 2-Polyprenyl-6-methoxyphenol <=> 2-Polyprenyl-6-methoxy-1,4-benzoquinone. 2-Polyprenyl-6-methoxyphenol + Oxygen <=> 2-Polyprenyl-6-methoxy-1,4-benzoquinone + H2O (R08773, EC 1.14.13.-). Catalysed by 2-octaprenyl-6-methoxyphenol hydroxylase: ubiH.
- 2-Polyprenyl-6-methoxy-1,4-benzoquinone <=> 2-Polyprenyl-3-methyl-6-methoxy-1,4-benzoquinone. 2-Polyprenyl-6-methoxy-1,4-benzoquinone + S-Adenosyl-L-methionine <=> 2-Polyprenyl-3-methyl-6-methoxy-1,4-benzoquinone + S-Adenosyl-L-homocysteine (R08774). Catalysed by demethylmenaquinone methyltransferase / 2-methoxy-6-polyprenyl-1,4-benzoquinol methylase: ubiE.
- 2-Polyprenyl-3-methyl-6-methoxy-1,4-benzoquinone <=> 2-Polyprenyl-3-methyl-5-hydroxy-6-methoxy-1,4-benzoquinone. 2-Polyprenyl-3-methyl-6-methoxy-1,4-benzoquinone + Reduced acceptor + Oxygen <=> 2-Polyprenyl-3-methyl-5-hydroxy-6-methoxy-1,4-benzoquinone + Acceptor + H2O (R08775, EC 1.14.13.-). Catalysed by 3-demethoxyubiquinol 3-hydroxylase: ubiF.
- D-Fructose 6-phosphate <=> D-Fructose 1,6-bisphosphate. ATP + D-Fructose 6-phosphate <=> ADP + D-Fructose 1,6-bisphosphate (R00756, EC 2.7.1.11). Catalysed by 6-phosphofructokinase 1: pfkA (ECB_03801); 6-phosphofructokinase 2: pfkB (ECB_01692).
- D-Fructose 1,6-bisphosphate <=> Glycerone phosphate + D-Glyceraldehyde 3-phosphate (R01068, EC 4.1.2.13). Catalysed by fructose-bisphosphate aldolase, class II: fbaA (ECB_02756); fructose-bisphosphate aldolase, class I: fbaB (ECB_02025).
- D-Glyceraldehyde 3-phosphate <=> Glycerone phosphate (R01015, EC 5.3.1.1). Catalysed by triosephosphate isomerase (TIM): tpiA (ECB_03804).
- D-Glyceraldehyde 3-phosphate <=> 3-Phospho-D-glyceroyl phosphate. D-Glyceraldehyde 3-phosphate + Orthophosphate + NAD+ <=> 3-Phospho-D-glyceroyl phosphate + NADH + H+ (R01061, EC 1.2.1.12). Catalysed by glyceraldehyde 3-phosphate dehydrogenase (phosphorylating): gapC (ECB_01371), gapA (ECB_01748).
- D-Glyceraldehyde 3-phosphate + D-Fructose 6-phosphate <=> D-Erythrose 4-phosphate + D-Xylulose 5-phosphate. D-Fructose 6-phosphate + D-Glyceraldehyde 3-phosphate <=> D-Erythrose 4-phosphate + D-Xylulose 5-phosphate (R01067, EC 2.2.1.1). Catalysed by transketolase: tktB (ECB_02356), tktA (ECB_02765).
- D-Glyceraldehyde 3-phosphate + Sedoheptulose 7-phosphate <=> D-Xylulose 5-phosphate + D-Ribose 5-phosphate. Sedoheptulose 7-phosphate + D-Glyceraldehyde 3-phosphate <=> D-Ribose 5-phosphate + D-Xylulose 5-phosphate (R01641, EC 2.2.1.1). Catalysed by transketolase: tktB, tktA.
- D-Ribose 5-phosphate <=> 5-Phospho-alpha-D-ribose 1-diphosphate. ATP + D-Ribose 5-phosphate <=> AMP + 5-Phospho-alpha-D-ribose 1-diphosphate (R01049, EC 2.7.6.1). Catalysed by ribose-phosphate pyrophosphokinase: prsA (ECB_01182).
- D-Ribose 5-phosphate <=> D-Ribulose 5-phosphate (R01056, EC 5.3.1.6). Catalysed by ribose 5-phosphate isomerase A: rpiA (ECB_02745); ribose 5-phosphate isomerase B: rpiB (ECB_03962).
- D-Glyceraldehyde 3-phosphate + Sedoheptulose 7-phosphate <=> D-Erythrose 4-phosphate + D-Fructose 6-phosphate. Sedoheptulose 7-phosphate + D-Glyceraldehyde 3-phosphate <=> D-Erythrose 4-phosphate + D-Fructose 6-phosphate (R08575, EC 2.2.1.2). Catalysed by transaldolase: talB (ECB_00008), talA (ECB_02355).
- D-Fructose 6-phosphate <=> D-Fructose 1,6-bisphosphate. D-Fructose 1,6-bisphosphate + H2O <=> D-Fructose 6-phosphate + Orthophosphate (R00762, EC 3.1.3.11). Catalysed by fructose-1,6-bisphosphatase II: yggF (ECB_02761), glpX (ECB_03810); fructose-1,6-bisphosphatase I: fbp (ECB_04100).
- 2-Oxoadipate <=> Glutaryl-CoA. 2-Oxoadipate + CoA + NAD+ <=> Glutaryl-CoA + CO2 + NADH + H+ (R01933, EC 1.2.1.-). Catalysed by dihydrolipoyl dehydrogenase: lpdA; 2-oxoglutarate dehydrogenase E2 component (dihydrolipoamide succinyltransferase): sucB.
- Indole <=> L-Tryptophan. L-Serine + Indole <=> L-Tryptophan + H2O (R00674, EC 4.2.1.20). Catalysed by tryptophan synthase alpha chain: trpA; tryptophan synthase beta chain: trpB.
- S-Adenosyl-L-methionine <=> S-Adenosylmethioninamine. S-Adenosyl-L-methionine + H+ <=> S-Adenosylmethioninamine + CO2 (R00178, EC 4.1.1.50). Catalysed by S-adenosylmethionine decarboxylase: speD (ECB_00119).
- Shikimate <=> 3-Dehydroshikimate. Shikimate + NAD+ <=> 3-Dehydroshikimate + NADH + H+ (R06847, EC 1.1.1.282). Catalysed by quinate/shikimate dehydrogenase: ydiB.
- L-Arginine <=> Agmatine. L-Arginine <=> Agmatine + CO2 (R00566, EC 4.1.1.19). Catalysed by arginine decarboxylase: adiA (ECB_03988); arginine decarboxylase: speA (ECB_02768).
- Agmatine <=> Putrescine. Agmatine + H2O <=> Putrescine + Urea (R01157, EC 3.5.3.11). Catalysed by agmatinase: speB (ECB_02767).
- Prephenate <=> 3-(4-Hydroxyphenyl)pyruvate. Prephenate + NAD+ <=> 3-(4-Hydroxyphenyl)pyruvate + CO2 + NADH + H+ (R01728, EC 1.3.1.12). Catalysed by chorismate mutase / prephenate dehydrogenase: tyrA.
- Isocitrate <=> Oxalosuccinate. Isocitrate + NADP+ <=> Oxalosuccinate + NADPH + H+ (R01899, EC 1.1.1.42). Catalysed by isocitrate dehydrogenase: icdA (ECB_01134).
- Oxalosuccinate <=> 2-Oxoglutarate. Oxalosuccinate <=> 2-Oxoglutarate + CO2 (R00268, EC 1.1.1.42). Catalysed by isocitrate dehydrogenase: icdA.
- (S)-Malate <=> Oxaloacetate. (S)-Malate + Quinone <=> Oxaloacetate + Hydroquinone (R00361, EC 1.1.5.4). Catalysed by malate dehydrogenase (quinone): mqo (ECB_02137).
- (S)-Malate <=> Fumarate. (S)-Malate <=> Fumarate + H2O (R01082, EC 4.2.1.2). Catalysed by fumarate hydratase D: ydhZ (ECB_01644); fumarate hydratase, class I: fumA (ECB_01581), fumB (ECB_03993); fumarate hydratase, class II: fumC (ECB_01580); fumarate hydratase E: yggD (ECB_02760).
- D-Glucose 1-phosphate <=> alpha-D-Glucose 6-phosphate (R00959, EC 5.4.2.2). Catalysed by phosphoglucomutase: pgm (ECB_00645).
- alpha-D-Glucose 6-phosphate <=> beta-D-Glucose 6-phosphate (R02739, EC 5.1.3.15, 5.3.1.9). Catalysed by glucose-6-phosphate 1-epimerase: yeaD (ECB_01749); glucose-6-phosphate isomerase: pgi (ECB_03897).
- beta-D-Glucose 6-phosphate <=> D-Glucono-1,5-lactone 6-phosphate. beta-D-Glucose 6-phosphate + NADP+ <=> D-Glucono-1,5-lactone 6-phosphate + NADPH + H+ (R02736, EC 1.1.1.363, 1.1.1.49). Catalysed by glucose-6-phosphate 1-dehydrogenase: zwf (ECB_01823).
- D-Glucono-1,5-lactone 6-phosphate <=> 6-Phospho-D-gluconate. D-Glucono-1,5-lactone 6-phosphate + H2O <=> 6-Phospho-D-gluconate (R02035, EC 3.1.1.31). Catalysed by 6-phosphogluconolactonase: ybhE (ECB_00720).
- 6-Phospho-D-gluconate <=> D-Ribulose 5-phosphate. 6-Phospho-D-gluconate + NADP+ <=> D-Ribulose 5-phosphate + CO2 + NADPH + H+ (R01528, EC 1.1.1.44). Catalysed by 6-phosphogluconate dehydrogenase: gnd (ECB_01931).
- 6-Phospho-D-gluconate <=> D-Ribulose 5-phosphate. 6-Phospho-D-gluconate + NAD+ <=> D-Ribulose 5-phosphate + CO2 + NADH + H+ (R10221, EC 1.1.1.343). Catalysed by 6-phosphogluconate dehydrogenase: gnd.
- beta-D-Glucose 6-phosphate <=> D-Glucono-1,5-lactone 6-phosphate. beta-D-Glucose 6-phosphate + NAD+ <=> D-Glucono-1,5-lactone 6-phosphate + NADH + H+ (R10907, EC 1.1.1.363). Catalysed by glucose-6-phosphate 1-dehydrogenase: zwf.
- alpha-D-Glucose 6-phosphate <=> beta-D-Fructose 6-phosphate (R02740, EC 5.3.1.9). Catalysed by glucose-6-phosphate isomerase: pgi.
- alpha-D-Glucose 6-phosphate <=> D-Fructose 6-phosphate (R13199, EC 5.3.1.9). Catalysed by glucose-6-phosphate isomerase: pgi.
- D-Glucose 1-phosphate <=> D-Glucose 6-phosphate (R08639, EC 5.4.2.2). Catalysed by phosphoglucomutase: pgm.
- D-Glucose 6-phosphate <=> D-Glucose. ATP + D-Glucose <=> ADP + D-Glucose 6-phosphate (R00299, EC 2.7.1.2). Catalysed by glucokinase: glk (ECB_02298).
- D-Gluconic acid <=> 6-Phospho-D-gluconate. ATP + D-Gluconic acid <=> ADP + 6-Phospho-D-gluconate (R01737, EC 2.7.1.12). Catalysed by gluconokinase: gntK (ECB_03288), idnK (ECB_04134).
- D-Glucose <=> D-Glucono-1,5-lactone. D-Glucose + Ubiquinone <=> D-Glucono-1,5-lactone + Ubiquinol (R06620, EC 1.1.5.2). Catalysed by quinoprotein glucose dehydrogenase: gcd (ECB_00123).
- D-Glucose 6-phosphate <=> D-Fructose 6-phosphate (R00771, EC 5.3.1.9). Catalysed by glucose-6-phosphate isomerase: pgi.
- 1D-myo-Inositol 3-phosphate <=> myo-Inositol. 1D-myo-Inositol 3-phosphate + H2O <=> myo-Inositol + Orthophosphate (R01187, EC 3.1.3.25). Catalysed by myo-inositol-1(or 4)-monophosphatase: suhB (ECB_02425).
- Starch <=> D-Glucose 1-phosphate. Starch + Orthophosphate <=> Amylose + D-Glucose 1-phosphate (R02111, EC 2.4.1.1). Catalysed by glycogen phosphorylase: malP (ECB_03269), glgP (ECB_03280); 4-alpha-glucanotransferase: malQ (ECB_03268).
- Starch <=> Maltose + Dextrin. Starch <=> Dextrin + Maltose (R02112, EC 3.2.1.1). Catalysed by alpha-amylase: malS (ECB_03423).
- Maltodextrin <=> Maltose. Maltodextrin + H2O <=> Maltose (R11262, EC 3.2.1.1). Catalysed by alpha-amylase: malS.
- alpha,alpha-Trehalose <=> D-Glucose. alpha,alpha-Trehalose + H2O <=> 2 D-Glucose (R00010, EC 3.2.1.28). Catalysed by alpha,alpha-trehalase: treA (ECB_01172), treF (ECB_03367).
- L-Homoserine <=> O-Succinyl-L-homoserine. Succinyl-CoA + L-Homoserine <=> CoA + O-Succinyl-L-homoserine (R01777, EC 2.3.1.46). Catalysed by homoserine O-succinyltransferase/O-acetyltransferase: metA (ECB_03885).
- O-Succinyl-L-homoserine <=> Succinate + L-Cystathionine. O-Succinyl-L-homoserine + L-Cysteine <=> L-Cystathionine + Succinate (R03260, EC 2.5.1.48). Catalysed by cystathionine gamma-synthase: metB (ECB_03825).
- Succinate <=> Succinyl-CoA. ATP + Succinate + CoA <=> ADP + Orthophosphate + Succinyl-CoA (R00405, EC 6.2.1.5). Catalysed by succinyl-CoA synthetase alpha subunit: sucD (ECB_00688); succinyl-CoA synthetase beta subunit: sucC (ECB_00687).
- Succinate <=> Fumarate. Quinone + Succinate <=> Hydroquinone + Fumarate (R02164, EC 1.3.5.1). Catalysed by succinate dehydrogenase flavoprotein subunit: sdhA (ECB_00683); succinate dehydrogenase iron-sulfur subunit: sdhB (ECB_00684); succinate dehydrogenase cytochrome b subunit: sdhC (ECB_00681); succinate dehydrogenase membrane anchor subunit: sdhD (ECB_00682); succinate dehydrogenase flavoprotein subunit: frdA (ECB_04026); succinate dehydrogenase iron-sulfur subunit: frdB (ECB_04025); succinate dehydrogenase subunit C: frdC (ECB_04024); succinate dehydrogenase subunit D: frdD (ECB_04023).
- L-Threonine <=> Glycine. L-Threonine <=> Glycine + Acetaldehyde (R00751, EC 4.1.2.48). Catalysed by threonine aldolase: ltaE (ECB_00875).
- L-Threonine <=> 2-Oxobutanoate. L-Threonine <=> 2-Oxobutanoate + Ammonia (R00996, EC 4.3.1.19). Catalysed by threonine dehydratase: tdcB, ilvA.
- Fe-coproporphyrin III <=> Coproporphyrin III. Fe-coproporphyrin III + 2 H+ <=> Coproporphyrin III + Fe2+ (R11329, EC 4.99.1.9). Catalysed by protoporphyrin/coproporphyrin ferrochelatase: hemH.
- Aminofructose 6-phosphate <=> Iminoerythrose 4-phosphate. Aminofructose 6-phosphate + D-Ribose 5-phosphate <=> Iminoerythrose 4-phosphate + Sedoheptulose 7-phosphate (R06590, EC 2.2.1.1). Catalysed by transketolase: tktB, tktA.
- Cadaverine <=> 5-Aminopentanal. Cadaverine + H2O + Oxygen <=> 5-Aminopentanal + Ammonia + Hydrogen peroxide (R06740, EC 1.4.3.21). Catalysed by primary-amine oxidase: tynA.
- AMP <=> ADP. ATP + AMP <=> 2 ADP (R00127, EC 2.7.4.3). Catalysed by adenylate kinase: adk (ECB_00425).
- IMP <=> 1-(5'-Phosphoribosyl)-5-formamido-4-imidazolecarboxamide. IMP + H2O <=> 1-(5'-Phosphoribosyl)-5-formamido-4-imidazolecarboxamide (R01127, EC 3.5.4.10). Catalysed by phosphoribosylaminoimidazolecarboxamide formyltransferase / IMP cyclohydrolase: purH (ECB_03883).
- IMP <=> Xanthosine 5'-phosphate. IMP + NAD+ + H2O <=> Xanthosine 5'-phosphate + NADH + H+ (R01130, EC 1.1.1.205). Catalysed by IMP dehydrogenase: guaB (ECB_02400).
- Xanthosine 5'-phosphate <=> Xanthine. Xanthosine 5'-phosphate + Diphosphate <=> Xanthine + 5-Phospho-alpha-D-ribose 1-diphosphate (R02142, EC 2.4.2.22, 2.4.2.8). Catalysed by hypoxanthine phosphoribosyltransferase: hpt (ECB_00124); xanthine phosphoribosyltransferase: gpt (ECB_00233).
- Xanthosine 5'-phosphate <=> Xanthosine. Xanthosine 5'-phosphate + H2O <=> Xanthosine + Orthophosphate (R02719, EC 3.1.3.5). Catalysed by 5'-nucleotidase: nagD (ECB_00632); 5'/3'-nucleotidase: surE (ECB_02594); 5'-nucleotidase / UDP-sugar diphosphatase: ushA (ECB_00431).
- Xanthosine <=> Xanthine. Xanthosine + Orthophosphate <=> Xanthine + alpha-D-Ribose 1-phosphate (R02297, EC 2.4.2.1). Catalysed by purine-nucleoside phosphorylase: deoD (ECB_04260); purine/pyrimidine-nucleoside phosphorylase: yaiE (ECB_00338).
- L-Asparagine <=> L-Aspartate. ATP + L-Aspartate + Ammonia <=> AMP + Diphosphate + L-Asparagine (R00483, EC 6.3.1.1). Catalysed by aspartate--ammonia ligase: asnA (ECB_03628).
- L-Asparagine <=> L-Aspartate. L-Asparagine + H2O <=> L-Aspartate + Ammonia (R00485, EC 3.5.1.1). Catalysed by L-asparaginase: ansA (ECB_01736), ansB (ECB_02787); L-asparaginase / beta-aspartyl-peptidase: ybiK (ECB_00795).
- Sulfate <=> Adenylyl sulfate. ATP + Sulfate <=> Diphosphate + Adenylyl sulfate (R00529, EC 2.7.7.4). Catalysed by sulfate adenylyltransferase subunit 1: cysN (ECB_02601); sulfate adenylyltransferase subunit 2: cysD (ECB_02602).
- L-Asparagine <=> L-Aspartate. ATP + L-Aspartate + L-Glutamine + H2O <=> AMP + Diphosphate + L-Asparagine + L-Glutamate (R00578, EC 6.3.5.4). Catalysed by asparagine synthase (glutamine-hydrolysing): asnB (ECB_00631).
- N-Acetylornithine <=> L-Ornithine. N-Acetylornithine + H2O <=> Acetate + L-Ornithine (R00669, EC 3.5.1.16). Catalysed by acetylornithine deacetylase: argE (ECB_03842).
- Ethanol <=> Acetaldehyde. Ethanol + NADP+ <=> Acetaldehyde + NADPH + H+ (R00746, EC 1.1.1.2). Catalysed by alcohol/geraniol dehydrogenase (NADP+): yjgB (ECB_04135); alcohol dehydrogenase (NADP+): yahK (ECB_00280).
- Ethanol <=> Acetaldehyde. Ethanol + NAD+ <=> Acetaldehyde + NADH + H+ (R00754, EC 1.1.1.1). Catalysed by S-(hydroxymethyl)glutathione dehydrogenase / alcohol dehydrogenase: frmA (ECB_00310); alcohol dehydrogenase: eutG (ECB_02344); acetaldehyde dehydrogenase / alcohol dehydrogenase: adhE (ECB_01215); alcohol dehydrogenase, propanol-preferring: adhP (ECB_01436); alcohol dehydrogenase: yiaY (ECB_03444).
- 5-Phosphoribosylamine <=> 5-Phospho-alpha-D-ribose 1-diphosphate. 5-Phosphoribosylamine + Diphosphate + L-Glutamate <=> L-Glutamine + 5-Phospho-alpha-D-ribose 1-diphosphate + H2O (R01072, EC 2.4.2.14). Catalysed by amidophosphoribosyltransferase: purF (ECB_02237).
- L-Leucine <=> 4-Methyl-2-oxopentanoate. L-Leucine + 2-Oxoglutarate <=> 4-Methyl-2-oxopentanoate + L-Glutamate (R01090, EC 2.6.1.42). Catalysed by branched-chain amino acid aminotransferase: ilvE.
- Phenyllactate <=> Phenylpyruvate. Phenyllactate + NAD+ <=> Phenylpyruvate + NADH + H+ (R01370, EC 1.1.1.237). Catalysed by hydroxycarboxylate dehydrogenase B: ybiC (ECB_00768).
- Phenyllactate <=> Phenylpyruvate. Phenyllactate + NADP+ <=> Phenylpyruvate + NADPH + H+ (R01371, EC 1.1.1.237). Catalysed by hydroxycarboxylate dehydrogenase B: ybiC.
- alpha-D-Glucose <=> beta-D-Glucose (R01602, EC 5.1.3.3). Catalysed by aldose 1-epimerase: galM (ECB_00709).
- beta-D-Glucose <=> beta-D-Glucose 6-phosphate. ATP + beta-D-Glucose <=> ADP + beta-D-Glucose 6-phosphate (R01600, EC 2.7.1.2). Catalysed by glucokinase: glk.
- Apo-[acyl-carrier protein] <=> Acyl-carrier protein. CoA + Apo-[acyl-carrier protein] <=> Adenosine 3',5'-bisphosphate + Acyl-carrier protein (R01625, EC 2.7.8.7). Catalysed by holo-[acyl-carrier protein] synthase: acpS (ECB_02457); enterobactin synthetase component D / holo-[acyl-carrier protein] synthase: entD.
- alpha-D-Glucose <=> alpha-D-Glucose 6-phosphate. ATP + alpha-D-Glucose <=> ADP + alpha-D-Glucose 6-phosphate (R01786, EC 2.7.1.2). Catalysed by glucokinase: glk.
- (S)-3-Hydroxybutanoyl-CoA <=> Acetoacetyl-CoA. (S)-3-Hydroxybutanoyl-CoA + NAD+ <=> Acetoacetyl-CoA + NADH + H+ (R01975, EC 1.1.1.35). Catalysed by 3-hydroxyacyl-CoA dehydrogenase / enoyl-CoA hydratase / 3-hydroxybutyryl-CoA epimerase: yfcX (ECB_02265); 3-hydroxyacyl-CoA dehydrogenase / enoyl-CoA hydratase / 3-hydroxybutyryl-CoA epimerase / enoyl-CoA isomerase: fadB (ECB_03737).
- N-Acetylornithine <=> N-Acetyl-L-glutamate 5-semialdehyde. N-Acetylornithine + 2-Oxoglutarate <=> N-Acetyl-L-glutamate 5-semialdehyde + L-Glutamate (R02283, EC 2.6.1.11). Catalysed by acetylornithine/N-succinyldiaminopimelate aminotransferase: argD (ECB_03210).
- Bilirubin beta-diglucuronide <=> D-Urobilinogen. Bilirubin beta-diglucuronide + 2 H2O + 3 Reduced acceptor <=> D-Urobilinogen + 2 D-Glucuronate + 3 Acceptor (R04979, EC 3.2.1.31). Catalysed by beta-glucuronidase: uidA (ECB_01586).
- Prunasin <=> Mandelonitrile. Prunasin + H2O <=> Mandelonitrile + D-Glucose (R02558, EC 3.2.1.21). Catalysed by beta-glucosidase: bglX.
- Prunasin <=> Amygdalin. Prunasin + D-Glucose <=> Amygdalin + H2O (R02985, EC 3.2.1.21). Catalysed by beta-glucosidase: bglX.
- (S)-3-Hydroxybutanoyl-CoA <=> Crotonoyl-CoA. (S)-3-Hydroxybutanoyl-CoA <=> Crotonoyl-CoA + H2O (R03026, EC 4.2.1.150, 4.2.1.17). Catalysed by short-chain-enoyl-CoA hydratase: ECB_04074; 3-hydroxyacyl-CoA dehydrogenase / enoyl-CoA hydratase / 3-hydroxybutyryl-CoA epimerase: yfcX; 3-hydroxyacyl-CoA dehydrogenase / enoyl-CoA hydratase / 3-hydroxybutyryl-CoA epimerase / enoyl-CoA isomerase: fadB.
- (R)-3-(4-Hydroxyphenyl)lactate <=> 3-(4-Hydroxyphenyl)pyruvate. (R)-3-(4-Hydroxyphenyl)lactate + NAD+ <=> 3-(4-Hydroxyphenyl)pyruvate + NADH + H+ (R03337, EC 1.1.1.237). Catalysed by hydroxycarboxylate dehydrogenase B: ybiC.
- (R)-3-(4-Hydroxyphenyl)lactate <=> 3-(4-Hydroxyphenyl)pyruvate. (R)-3-(4-Hydroxyphenyl)lactate + NADP+ <=> 3-(4-Hydroxyphenyl)pyruvate + NADPH + H+ (R03339, EC 1.1.1.237). Catalysed by hydroxycarboxylate dehydrogenase B: ybiC.
- 5-Phosphoribosylamine <=> 5'-Phosphoribosylglycinamide. ATP + 5-Phosphoribosylamine + Glycine <=> ADP + Orthophosphate + 5'-Phosphoribosylglycinamide (R04144, EC 6.3.4.13). Catalysed by phosphoribosylamine---glycine ligase: purD (ECB_03882).
- 5'-Phosphoribosylglycinamide <=> 5'-Phosphoribosyl-N-formylglycinamide. 10-Formyltetrahydrofolate + 5'-Phosphoribosylglycinamide <=> Tetrahydrofolate + 5'-Phosphoribosyl-N-formylglycinamide (R04325, EC 2.1.2.2). Catalysed by phosphoribosylglycinamide formyltransferase 1: purN (ECB_02392).
- 5'-Phosphoribosyl-N-formylglycinamide <=> 2-(Formamido)-N1-(5'-phosphoribosyl)acetamidine. ATP + 5'-Phosphoribosyl-N-formylglycinamide + L-Glutamine + H2O <=> ADP + Orthophosphate + 2-(Formamido)-N1-(5'-phosphoribosyl)acetamidine + L-Glutamate (R04463, EC 6.3.5.3). Catalysed by phosphoribosylformylglycinamidine synthase: purL (ECB_02449).
- 2-(Formamido)-N1-(5'-phosphoribosyl)acetamidine <=> Aminoimidazole ribotide. ATP + 2-(Formamido)-N1-(5'-phosphoribosyl)acetamidine <=> ADP + Orthophosphate + Aminoimidazole ribotide (R04208, EC 6.3.3.1). Catalysed by phosphoribosylformylglycinamidine cyclo-ligase: purM (ECB_02391).
- Aminoimidazole ribotide <=> 5-Carboxyamino-1-(5-phospho-D-ribosyl)imidazole. ATP + Aminoimidazole ribotide + HCO3- <=> ADP + Orthophosphate + 5-Carboxyamino-1-(5-phospho-D-ribosyl)imidazole (R07404, EC 6.3.4.18). Catalysed by 5-(carboxyamino)imidazole ribonucleotide synthase: purK (ECB_00472).
- 5-Carboxyamino-1-(5-phospho-D-ribosyl)imidazole <=> 1-(5-Phospho-D-ribosyl)-5-amino-4-imidazolecarboxylate (R07405, EC 5.4.99.18). Catalysed by 5-(carboxyamino)imidazole ribonucleotide mutase: purE (ECB_00473).
- 1-(5-Phospho-D-ribosyl)-5-amino-4-imidazolecarboxylate <=> 1-(5'-Phosphoribosyl)-5-amino-4-(N-succinocarboxamide)-imidazole. ATP + 1-(5-Phospho-D-ribosyl)-5-amino-4-imidazolecarboxylate + L-Aspartate <=> ADP + Orthophosphate + 1-(5'-Phosphoribosyl)-5-amino-4-(N-succinocarboxamide)-imidazole (R04591, EC 6.3.2.6). Catalysed by phosphoribosylaminoimidazole-succinocarboxamide synthase: purC (ECB_02368).
- 1-(5'-Phosphoribosyl)-5-amino-4-(N-succinocarboxamide)-imidazole <=> 1-(5'-Phosphoribosyl)-5-amino-4-imidazolecarboxamide. 1-(5'-Phosphoribosyl)-5-amino-4-(N-succinocarboxamide)-imidazole <=> Fumarate + 1-(5'-Phosphoribosyl)-5-amino-4-imidazolecarboxamide (R04559, EC 4.3.2.2). Catalysed by adenylosuccinate lyase: purB (ECB_01129).
- 1-(5'-Phosphoribosyl)-5-amino-4-imidazolecarboxamide <=> 1-(5'-Phosphoribosyl)-5-formamido-4-imidazolecarboxamide. 10-Formyltetrahydrofolate + 1-(5'-Phosphoribosyl)-5-amino-4-imidazolecarboxamide <=> Tetrahydrofolate + 1-(5'-Phosphoribosyl)-5-formamido-4-imidazolecarboxamide (R04560, EC 2.1.2.3). Catalysed by phosphoribosylaminoimidazolecarboxamide formyltransferase / IMP cyclohydrolase: purH.
- 5'-Phosphoribosylglycinamide <=> 5'-Phosphoribosyl-N-formylglycinamide. Formate + ATP + 5'-Phosphoribosylglycinamide <=> ADP + Orthophosphate + 5'-Phosphoribosyl-N-formylglycinamide (R06974, EC 6.3.1.21). Catalysed by phosphoribosylglycinamide formyltransferase 2: purT (ECB_01820).
- (2S,3S)-3-Hydroxy-2-methylbutanoyl-CoA <=> 2-Methylacetoacetyl-CoA. (2S,3S)-3-Hydroxy-2-methylbutanoyl-CoA + NAD+ <=> 2-Methylacetoacetyl-CoA + NADH + H+ (R04203, EC 1.1.1.35). Catalysed by 3-hydroxyacyl-CoA dehydrogenase / enoyl-CoA hydratase / 3-hydroxybutyryl-CoA epimerase: yfcX; 3-hydroxyacyl-CoA dehydrogenase / enoyl-CoA hydratase / 3-hydroxybutyryl-CoA epimerase / enoyl-CoA isomerase: fadB.
- (2S,3S)-3-Hydroxy-2-methylbutanoyl-CoA <=> 2-Methylbut-2-enoyl-CoA. (2S,3S)-3-Hydroxy-2-methylbutanoyl-CoA <=> 2-Methylbut-2-enoyl-CoA + H2O (R04204, EC 4.2.1.17). Catalysed by 3-hydroxyacyl-CoA dehydrogenase / enoyl-CoA hydratase / 3-hydroxybutyryl-CoA epimerase: yfcX; 3-hydroxyacyl-CoA dehydrogenase / enoyl-CoA hydratase / 3-hydroxybutyryl-CoA epimerase / enoyl-CoA isomerase: fadB.
- 2-Octaprenyl-6-methoxy-1,4-benzoquinone <=> 2-Octaprenyl-3-methyl-6-methoxy-1,4-benzoquinone. 2-Octaprenyl-6-methoxy-1,4-benzoquinone + S-Adenosyl-L-methionine <=> 2-Octaprenyl-3-methyl-6-methoxy-1,4-benzoquinone + S-Adenosyl-L-homocysteine (R04990). Catalysed by demethylmenaquinone methyltransferase / 2-methoxy-6-polyprenyl-1,4-benzoquinol methylase: ubiE.
- 2-Octaprenyl-3-methyl-5-hydroxy-6-methoxy-1,4-benzoquinone <=> Ubiquinone-8. 2-Octaprenyl-3-methyl-5-hydroxy-6-methoxy-1,4-benzoquinone + S-Adenosyl-L-methionine <=> Ubiquinone-8 + S-Adenosyl-L-homocysteine (R05614, EC 2.1.1.64). Catalysed by 2-polyprenyl-6-hydroxyphenyl methylase / 3-demethylubiquinone-9 3-methyltransferase: ubiG.
- Links Sinigrin and Sinigrin-6-phosphate. Sinigrin + Protein N(pi)-phospho-L-histidine <=> Sinigrin-6-phosphate + Protein histidine (R13791, EC 2.7.1.-). Catalysed by beta-glucoside PTS system EIICBA component: bglF (ECB_03606).
- UDP-glucose <=> D-Glucose 1-phosphate. UTP + D-Glucose 1-phosphate <=> Diphosphate + UDP-glucose (R00289, EC 2.7.7.9). Catalysed by UTP--glucose-1-phosphate uridylyltransferase: galU (ECB_01212), galF (ECB_01948).
- D-Fructose <=> D-Fructose 6-phosphate. ATP + D-Fructose <=> ADP + D-Fructose 6-phosphate (R00760, EC 2.7.1.4). Catalysed by fructokinase: yajF (ECB_00343).
- Sucrose <=> D-Fructose. Sucrose + H2O <=> D-Fructose + D-Glucose (R00801, EC 3.2.1.20). Catalysed by alpha-glucosidase: malZ (ECB_00351), ECB_03521.
- UDP-glucose <=> alpha,alpha'-Trehalose 6-phosphate. UDP-glucose + alpha-D-Glucose 6-phosphate <=> UDP + alpha,alpha'-Trehalose 6-phosphate (R02737, EC 2.4.1.15). Catalysed by trehalose 6-phosphate synthase: otsA (ECB_01865).
- alpha,alpha'-Trehalose 6-phosphate <=> alpha,alpha-Trehalose. alpha,alpha'-Trehalose 6-phosphate + H2O <=> alpha,alpha-Trehalose + Orthophosphate (R02778, EC 3.1.3.12). Catalysed by trehalose 6-phosphate phosphatase: otsB (ECB_01866).
- Enzyme N6-(dihydrolipoyl)lysine + NAD+ <=> Enzyme N6-(lipoyl)lysine + NADH + H+ (R07618, EC 1.8.1.4). Catalysed by dihydrolipoyl dehydrogenase: lpdA.
- Sinigrin-6-phosphate + H2O <=> Allyl isothiocyanate + Sulfate + D-Glucose 6-phosphate (R13792, EC 3.2.1.86). Catalysed by 6-phospho-beta-glucosidase: ascB (ECB_02566), bglA (ECB_02733), bglB (ECB_03605).

Other genes on the map:
- glpE (ECB_03276): thiosulfate sulfurtransferase [K02439; EC 2.8.1.1]
- plsX (ECB_01086): fatty acid/phospholipid synthesis protein [K03621; EC 2.3.1.274]
- yhbT (ECB_03024): predicted lipid carrier protein [K24843]

This pathway is Biosynthesis of secondary metabolites - Escherichia coli B REL606.
KEGG pathway ebr01110

Modules complete in this genome:
- Valine/isoleucine biosynthesis, pyruvate => valine / 2-oxobutanoate => isoleucine (M00019)
- Cysteine biosynthesis, serine => cysteine (M00021)
- Shikimate pathway, phosphoenolpyruvate + erythrose-4P => chorismate (M00022)
- Tryptophan biosynthesis, chorismate => tryptophan (M00023)
- Phenylalanine biosynthesis, chorismate => phenylpyruvate => phenylalanine (M00024)
- Riboflavin biosynthesis, plants and bacteria, GTP => riboflavin/FMN/FAD (M00125)
- C10-C20 isoprenoid biosynthesis, bacteria (M00364)
- Histidine biosynthesis, PRPP => histidine (M00026)
- Glyoxylate cycle (M00012)
- Menaquinone biosynthesis, chorismate (+ polyprenyl-PP) => menaquinol (M00116)
- Ubiquinone biosynthesis, prokaryotes, chorismate (+ polyprenyl-PP) => ubiquinol (M00117)
- Pantothenate biosynthesis, valine/L-aspartate => pantothenate (M00119)
- Threonine biosynthesis, aspartate => homoserine => threonine (M00018)
- Heme biosynthesis, plants and bacteria, glutamate => heme (M00121)
- C5 isoprenoid biosynthesis, non-mevalonate pathway (M00096)
- Leucine biosynthesis, 2-oxoisovalerate => 2-oxoisocaproate (M00432)
- Siroheme biosynthesis, glutamyl-tRNA => siroheme (M00846)
- dTDP-L-Rha biosynthesis, Glc-1P => dTDP-L-Rha (M00793)
- Ubiquinone biosynthesis, O2-independent, prokaryotes, chorismate (+ polyprenyl-PP) => ubiquinol (M00989)
